glycine biosynthesis II in an organism or community that the file does not name
Subsystem of bin_041 (David-Lee86/min-com-choc), a genome-scale metabolic model of an organism or community that the file does not name. It holds 3 reactions and 5 genes.

- a [glycine-cleavage complex H protein] N6-dihydrolipoyl-L-lysine + NAD+ <=> a [glycine-cleavage complex H protein] N6-[(R)-lipoyl]-L-lysine + NADH + H+ in the cytosol. RXN-8629, no gene assigned.
- glycine + a [glycine-cleavage complex H protein] N6-[(R)-lipoyl]-L-lysine + H+ <=> a [glycine-cleavage complex H protein] N6-aminomethyldihydrolipoyl-L-lysine + CO2 in the cytosol. P-protein, encoded by (bin_041_contig54_1174_2103_+) or (bin_041_contig54_2115_2954_+) or (bin_041_contig54_2_1024_+).
- a [glycine-cleavage complex H protein] N6-aminomethyldihydrolipoyl-L-lysine + a tetrahydrofolate <=> a [glycine-cleavage complex H protein] N6-dihydrolipoyl-L-lysine + a 5,10-methylenetetrahydrofolate + ammonium in the cytosol. S-aminomethyldihydrolipoylprotein:(6S)-tetrahydrofolate aminomethyltransferase (ammonia-forming), encoded by (bin_041_contig574_1868_2620_-) or (bin_041_contig1001_4851_5879_-).

Genes: bin_041_contig574_1868_2620_-, bin_041_contig1001_4851_5879_-, bin_041_contig54_1174_2103_+, bin_041_contig54_2115_2954_+, bin_041_contig54_2_1024_+